Butanoate metabolism - Klebsiella pneumoniae JM45
KEGG pathway kpj00650
Organism: Klebsiella pneumoniae JM45 (Prokaryotes > Bacteria > Enterobacteria > Klebsiella)
The steps and any description are KEGG's general ones. This genome's genes are matched to them by orthology.
Class: Metabolism > Carbohydrate metabolism

## Reactions
* Acetyl-CoA <=> Acetoacetyl-CoA. 2 Acetyl-CoA <=> CoA + Acetoacetyl-CoA (R00238, EC 2.3.1.9). Catalysed by acetyl-CoA C-acetyltransferase: N559_0968, N559_2611.
* Succinate <=> Fumarate. Quinone + Succinate <=> Hydroquinone + Fumarate (R02164, EC 1.3.5.1). Catalysed by succinate dehydrogenase flavoprotein subunit: N559_3595; succinate dehydrogenase iron-sulfur subunit: N559_3593; succinate dehydrogenase cytochrome b subunit: N559_3597; succinate dehydrogenase membrane anchor subunit: N559_3596; succinate dehydrogenase flavoprotein subunit: N559_4740; succinate dehydrogenase iron-sulfur subunit: N559_4741; succinate dehydrogenase subunit C: N559_4742.
* (R)-Malate <=> Pyruvate. (R)-Malate + NAD+ <=> Pyruvate + CO2 + NADH + H+ (R00215, EC 1.1.1.83). Catalysed by tartrate dehydrogenase/decarboxylase / D-malate dehydrogenase: N559_3022, N559_3272.
* Butanal => Butanoyl-CoA. Butanal + CoA + NAD+ <=> Butanoyl-CoA + NADH + H+ (R01172, EC 1.2.1.10). Catalysed by acetaldehyde dehydrogenase / alcohol dehydrogenase: N559_2080; acetaldehyde dehydrogenase: N559_2172.
* Crotonoyl-CoA <=> (S)-3-Hydroxybutanoyl-CoA. (S)-3-Hydroxybutanoyl-CoA <=> Crotonoyl-CoA + H2O (R03026, EC 4.2.1.17). Catalysed by enoyl-CoA hydratase: N559_2857; 3-hydroxyacyl-CoA dehydrogenase / enoyl-CoA hydratase / 3-hydroxybutyryl-CoA epimerase: N559_1528; 3-hydroxyacyl-CoA dehydrogenase / enoyl-CoA hydratase / 3-hydroxybutyryl-CoA epimerase / enoyl-CoA isomerase: N559_4948.
* (S)-3-Hydroxybutanoyl-CoA <=> Acetoacetyl-CoA. (S)-3-Hydroxybutanoyl-CoA + NAD+ <=> Acetoacetyl-CoA + NADH + H+ (R01975, EC 1.1.1.35). Catalysed by 3-hydroxyacyl-CoA dehydrogenase / enoyl-CoA hydratase / 3-hydroxybutyryl-CoA epimerase: N559_1528; 3-hydroxyacyl-CoA dehydrogenase / enoyl-CoA hydratase / 3-hydroxybutyryl-CoA epimerase / enoyl-CoA isomerase: N559_4948.
* (S)-3-Hydroxybutanoyl-CoA <=> Acetoacetyl-CoA. (S)-3-Hydroxybutanoyl-CoA + NADP+ <=> Acetoacetyl-CoA + NADPH + H+ (R01976, EC 1.1.1.157). Catalysed by 3-hydroxybutyryl-CoA dehydrogenase: N559_2234, N559_2855.
* (S)-3-Hydroxybutanoyl-CoA <=> (R)-3-Hydroxybutanoyl-CoA (R03276, EC 5.1.2.3). Catalysed by 3-hydroxyacyl-CoA dehydrogenase / enoyl-CoA hydratase / 3-hydroxybutyryl-CoA epimerase: N559_1528; 3-hydroxyacyl-CoA dehydrogenase / enoyl-CoA hydratase / 3-hydroxybutyryl-CoA epimerase / enoyl-CoA isomerase: N559_4948.
* Glutaconyl-1-CoA => Crotonoyl-CoA. Glutaconyl-1-CoA <=> Crotonoyl-CoA + CO2 (R03028, EC 1.3.8.6, 7.2.4.5). Catalysed by carboxybiotin decarboxylase: N559_4403.
